One subsystem of bin16_IDBA_re-assembly_contigs.fa_assembly.RAST.mdl (vicru93/Community-scale-metabolic-modelling-in-AD), a genome-scale metabolic model of an organism or community that the file does not name: 54 reactions and 50 genes.
The model file names no subsystems; reactions are grouped by the subsystem or pathway that their identifiers have in BiGG, VMH, KEGG or MetaCyc, so a group may be only a fragment of its pathway.

reaction | equation | compartment | EC | gene rule | PMID
ATP:CMP phosphotransferase | ATP + CMP + H+ <-> ADP + CDP | cytosol | 2.7.4.14, 2.7.4.25 | bin16_IDBA_re-assembly_contigs.fa_assembly.RAST.CDS.470 and bin16_IDBA_re-assembly_contigs.fa_assembly.RAST.CDS.781_mRNA and bin16_IDBA_re-assembly_contigs.fa_assembly.RAST.CDS.470_mRNA and bin16_IDBA_re-assembly_contigs.fa_assembly.RAST.CDS.781 | -
2'-Deoxycytidine diphosphate:oxidized-thioredoxin 2'-oxidoreductase | CDP + trdrd -> H2O + dCDP + trdox | cytosol | 1.17.4.1 | - | -
ATP:dCMP phosphotransferase | ATP + H+ + dCMP <-> ADP + dCDP | cytosol | 2.7.4.14, 2.7.4.25 | bin16_IDBA_re-assembly_contigs.fa_assembly.RAST.CDS.470 and bin16_IDBA_re-assembly_contigs.fa_assembly.RAST.CDS.781_mRNA and bin16_IDBA_re-assembly_contigs.fa_assembly.RAST.CDS.470_mRNA and bin16_IDBA_re-assembly_contigs.fa_assembly.RAST.CDS.781 | -
dCTP:cytidine 5'-phosphotransferase | dCTP + Cytidine <-> CMP + H+ + dCDP | cytosol | 2.7.1.48 | bin16_IDBA_re-assembly_contigs.fa_assembly.RAST.CDS.533_mRNA and bin16_IDBA_re-assembly_contigs.fa_assembly.RAST.CDS.533 | -
dCTP:uridine 5'-phosphotransferase | Uridine + dCTP <-> H+ + UMP + dCDP | cytosol | 2.7.1.48 | bin16_IDBA_re-assembly_contigs.fa_assembly.RAST.CDS.533_mRNA and bin16_IDBA_re-assembly_contigs.fa_assembly.RAST.CDS.533 | -
dATP:uridine 5'-phosphotransferase | dATP + Uridine <-> H+ + UMP + dADP | cytosol | 2.7.1.48 | bin16_IDBA_re-assembly_contigs.fa_assembly.RAST.CDS.533_mRNA and bin16_IDBA_re-assembly_contigs.fa_assembly.RAST.CDS.533 | -
Uridine 5'-monophosphate phosphohydrolase | H2O + UMP -> Phosphate + Uridine | cytosol | 3.1.3.5 | bin16_IDBA_re-assembly_contigs.fa_assembly.RAST.CDS.1149_mRNA and bin16_IDBA_re-assembly_contigs.fa_assembly.RAST.CDS.1101 and bin16_IDBA_re-assembly_contigs.fa_assembly.RAST.CDS.1149 and bin16_IDBA_re-assembly_contigs.fa_assembly.RAST.CDS.1101_mRNA | -
dTTP:uridine 5'-phosphotransferase | Uridine + TTP -> H+ + UMP + dTDP | cytosol | 2.7.1.48 | bin16_IDBA_re-assembly_contigs.fa_assembly.RAST.CDS.533_mRNA and bin16_IDBA_re-assembly_contigs.fa_assembly.RAST.CDS.533 | -
dGTP:uridine 5'-phosphotransferase | dGTP + Uridine <-> H+ + UMP + dGDP | cytosol | 2.7.1.48 | bin16_IDBA_re-assembly_contigs.fa_assembly.RAST.CDS.533_mRNA and bin16_IDBA_re-assembly_contigs.fa_assembly.RAST.CDS.533 | -
ATP:UMP phosphotransferase | ATP + H+ + UMP <-> ADP + UDP | cytosol | 2.7.4.4, 2.7.4.22, 2.7.4.14 | bin16_IDBA_re-assembly_contigs.fa_assembly.RAST.CDS.697 | -
dUTP:uridine 5'-phosphotransferase | Uridine + dUTP <-> H+ + UMP + dUDP | cytosol | 2.7.1.48 | bin16_IDBA_re-assembly_contigs.fa_assembly.RAST.CDS.533_mRNA and bin16_IDBA_re-assembly_contigs.fa_assembly.RAST.CDS.533 | -
ITP:uridine 5'-phosphotransferase | ITP + Uridine <-> H+ + IDP + UMP | cytosol | 2.7.1.48 | bin16_IDBA_re-assembly_contigs.fa_assembly.RAST.CDS.533_mRNA and bin16_IDBA_re-assembly_contigs.fa_assembly.RAST.CDS.533 | -
ITP:cytidine 5'-phosphotransferase | ITP + Cytidine <-> CMP + H+ + IDP | cytosol | 2.7.1.48 | bin16_IDBA_re-assembly_contigs.fa_assembly.RAST.CDS.533_mRNA and bin16_IDBA_re-assembly_contigs.fa_assembly.RAST.CDS.533 | -
dUTP:cytidine 5'-phosphotransferase | dUTP + Cytidine <-> CMP + H+ + dUDP | cytosol | 2.7.1.48 | bin16_IDBA_re-assembly_contigs.fa_assembly.RAST.CDS.533_mRNA and bin16_IDBA_re-assembly_contigs.fa_assembly.RAST.CDS.533 | -
ATP:dUMP phosphotransferase | ATP + H+ + dUMP <-> ADP + dUDP | cytosol | 2.7.4.4, 2.7.4.9 | bin16_IDBA_re-assembly_contigs.fa_assembly.RAST.CDS.1023 and bin16_IDBA_re-assembly_contigs.fa_assembly.RAST.CDS.1023_mRNA | -
dGTP:cytidine 5'-phosphotransferase | dGTP + Cytidine <-> CMP + H+ + dGDP | cytosol | 2.7.1.48 | bin16_IDBA_re-assembly_contigs.fa_assembly.RAST.CDS.533_mRNA and bin16_IDBA_re-assembly_contigs.fa_assembly.RAST.CDS.533 | -
ATP:dTMP phosphotransferase | ATP + H+ + dTMP <-> ADP + dTDP | cytosol | 2.7.4.12, 2.7.4.13, 2.7.4.9 | bin16_IDBA_re-assembly_contigs.fa_assembly.RAST.CDS.1023 and bin16_IDBA_re-assembly_contigs.fa_assembly.RAST.CDS.1023_mRNA | -
ATP:dTDP phosphotransferase | ATP + dTDP -> ADP + TTP | cytosol | 2.7.4.6 | - | -
dTTP:cytidine 5'-phosphotransferase | TTP + Cytidine -> CMP + H+ + dTDP | cytosol | 2.7.1.48 | bin16_IDBA_re-assembly_contigs.fa_assembly.RAST.CDS.533_mRNA and bin16_IDBA_re-assembly_contigs.fa_assembly.RAST.CDS.533 | -
UTP:uridine 5'-phosphotransferase | UTP + Uridine -> UDP + H+ + UMP | cytosol | 2.7.1.48 | bin16_IDBA_re-assembly_contigs.fa_assembly.RAST.CDS.533_mRNA and bin16_IDBA_re-assembly_contigs.fa_assembly.RAST.CDS.533 | -
Uridine ribohydrolase | H2O + Uridine <-> Uracil + D-Ribose | cytosol | 3.2.2.3, 3.2.2.8 | bin16_IDBA_re-assembly_contigs.fa_assembly.RAST.CDS.263_mRNA and bin16_IDBA_re-assembly_contigs.fa_assembly.RAST.CDS.263 | -
uracil hydro-lyase (adding D-ribose 5-phosphate;pseudouridine-5'-phosphate-forming) | Uracil + ribose-5-phosphate -> H2O + Pseudouridine 5'-phosphate | cytosol | 4.2.1.70, 3.2.-.- | bin16_IDBA_re-assembly_contigs.fa_assembly.RAST.CDS.268_mRNA and bin16_IDBA_re-assembly_contigs.fa_assembly.RAST.CDS.268 | -
UMP:diphosphate phospho-alpha-D-ribosyltransferase | Uracil + PRPP -> PPi + H+ + UMP | cytosol | 2.4.2.9 | bin16_IDBA_re-assembly_contigs.fa_assembly.RAST.CDS.292 and bin16_IDBA_re-assembly_contigs.fa_assembly.RAST.CDS.976_mRNA and bin16_IDBA_re-assembly_contigs.fa_assembly.RAST.CDS.292_mRNA and bin16_IDBA_re-assembly_contigs.fa_assembly.RAST.CDS.976 | -
deoxyuridine:orthophosphate 2-deoxy-D-ribosyltransferase | Phosphate + Deoxyuridine <-> Uracil + deoxyribose-1-phosphate | cytosol | 2.4.2.4, 2.4.2.23, 2.4.2.1, 2.4.2.3 | bin16_IDBA_re-assembly_contigs.fa_assembly.RAST.CDS.951 and bin16_IDBA_re-assembly_contigs.fa_assembly.RAST.CDS.951_mRNA | -
Cytidine ribohydrolase | H2O + Cytidine <-> D-Ribose + Cytosine | cytosol | 3.2.2.3, 3.2.2.8 | bin16_IDBA_re-assembly_contigs.fa_assembly.RAST.CDS.263_mRNA and bin16_IDBA_re-assembly_contigs.fa_assembly.RAST.CDS.263 | -
Cytosine aminohydrolase | H2O + H+ + Cytosine -> NH3 + Uracil | cytosol | 3.5.4.1 | bin16_IDBA_re-assembly_contigs.fa_assembly.RAST.CDS.1604 and bin16_IDBA_re-assembly_contigs.fa_assembly.RAST.CDS.1604_mRNA | -
GTP:uridine 5'-phosphotransferase | GTP + Uridine -> GDP + H+ + UMP | cytosol | 2.7.1.48 | bin16_IDBA_re-assembly_contigs.fa_assembly.RAST.CDS.533_mRNA and bin16_IDBA_re-assembly_contigs.fa_assembly.RAST.CDS.533 | -
ATP:uridine 5'-phosphotransferase | ATP + Uridine -> ADP + H+ + UMP | cytosol | 2.7.1.48 | bin16_IDBA_re-assembly_contigs.fa_assembly.RAST.CDS.533_mRNA and bin16_IDBA_re-assembly_contigs.fa_assembly.RAST.CDS.533 | -
dATP:cytidine 5'-phosphotransferase | dATP + Cytidine <-> CMP + H+ + dADP | cytosol | 2.7.1.48 | bin16_IDBA_re-assembly_contigs.fa_assembly.RAST.CDS.533_mRNA and bin16_IDBA_re-assembly_contigs.fa_assembly.RAST.CDS.533 | -
NADPH:oxidized-thioredoxin oxidoreductase | NADPH + H+ + trdox <-> NADP + trdrd | cytosol | 1.6.4.5, 1.8.1.9 | bin16_IDBA_re-assembly_contigs.fa_assembly.RAST.CDS.1454 and bin16_IDBA_re-assembly_contigs.fa_assembly.RAST.CDS.1454_mRNA | -
2'-Deoxycytidine 5'-monophosphate phosphohydrolase | H2O + dCMP -> Phosphate + Deoxycytidine | cytosol | 3.1.3.5, 3.1.3.- | bin16_IDBA_re-assembly_contigs.fa_assembly.RAST.CDS.1149_mRNA and bin16_IDBA_re-assembly_contigs.fa_assembly.RAST.CDS.1101 and bin16_IDBA_re-assembly_contigs.fa_assembly.RAST.CDS.1149 and bin16_IDBA_re-assembly_contigs.fa_assembly.RAST.CDS.1101_mRNA | -
dCMP aminohydrolase | H2O + H+ + dCMP -> NH3 + dUMP | cytosol | 3.5.4.12 | bin16_IDBA_re-assembly_contigs.fa_assembly.RAST.CDS.965 and bin16_IDBA_re-assembly_contigs.fa_assembly.RAST.CDS.965_mRNA | -
2'-Deoxyuridine 5'-monophosphate phosphohydrolase | H2O + dUMP -> Phosphate + Deoxyuridine | cytosol | 3.1.3.5 | bin16_IDBA_re-assembly_contigs.fa_assembly.RAST.CDS.1149_mRNA and bin16_IDBA_re-assembly_contigs.fa_assembly.RAST.CDS.1101 and bin16_IDBA_re-assembly_contigs.fa_assembly.RAST.CDS.1149 and bin16_IDBA_re-assembly_contigs.fa_assembly.RAST.CDS.1101_mRNA | -
5,10-Methylenetetrahydrofolate:dUMP C-methyltransferase | 5-10-Methylenetetrahydrofolate + dUMP -> dTMP + Dihydrofolate | cytosol | 2.1.1.45 | bin16_IDBA_re-assembly_contigs.fa_assembly.RAST.CDS.657 and bin16_IDBA_re-assembly_contigs.fa_assembly.RAST.CDS.657_mRNA | -
Thymidylate 5'-phosphohydrolase | H2O + dTMP -> Phosphate + Thymidine | cytosol | 3.1.3.5, 3.1.3.35 | bin16_IDBA_re-assembly_contigs.fa_assembly.RAST.CDS.1149_mRNA and bin16_IDBA_re-assembly_contigs.fa_assembly.RAST.CDS.1101 and bin16_IDBA_re-assembly_contigs.fa_assembly.RAST.CDS.1149 and bin16_IDBA_re-assembly_contigs.fa_assembly.RAST.CDS.1101_mRNA | -
(S)-Dihydroorotate amidohydrolase | H2O + S-Dihydroorotate <-> H+ + N-Carbamoyl-L-aspartate | cytosol | 3.5.2.3 | bin16_IDBA_re-assembly_contigs.fa_assembly.RAST.CDS.290 and bin16_IDBA_re-assembly_contigs.fa_assembly.RAST.CDS.290_mRNA | -
Cytidine-5'-monophosphate phosphohydrolase | H2O + CMP -> Phosphate + Cytidine | cytosol | 3.1.3.5, 3.1.3.91 | bin16_IDBA_re-assembly_contigs.fa_assembly.RAST.CDS.1149_mRNA and bin16_IDBA_re-assembly_contigs.fa_assembly.RAST.CDS.1101 and bin16_IDBA_re-assembly_contigs.fa_assembly.RAST.CDS.1149 and bin16_IDBA_re-assembly_contigs.fa_assembly.RAST.CDS.1101_mRNA | -
GTP:cytidine 5'-phosphotransferase | GTP + Cytidine -> GDP + CMP + H+ | cytosol | 2.7.1.48, 2.7.1.- | bin16_IDBA_re-assembly_contigs.fa_assembly.RAST.CDS.533_mRNA and bin16_IDBA_re-assembly_contigs.fa_assembly.RAST.CDS.533 | -
ATP:cytidine 5'-phosphotransferase | ATP + Cytidine -> ADP + CMP + H+ | cytosol | 2.7.1.213, 2.7.1.-, 2.7.1.48 | bin16_IDBA_re-assembly_contigs.fa_assembly.RAST.CDS.533_mRNA and bin16_IDBA_re-assembly_contigs.fa_assembly.RAST.CDS.533 | -
UTP:cytidine 5'-phosphotransferase | UTP + Cytidine -> UDP + CMP + H+ | cytosol | 2.7.1.48 | bin16_IDBA_re-assembly_contigs.fa_assembly.RAST.CDS.533_mRNA and bin16_IDBA_re-assembly_contigs.fa_assembly.RAST.CDS.533 | -
5-Methylcytosine aminohydrolase | H2O + H+ + 5-Methylcytosine -> NH3 + Thymine | cytosol | 3.5.4.1 | bin16_IDBA_re-assembly_contigs.fa_assembly.RAST.CDS.1604 and bin16_IDBA_re-assembly_contigs.fa_assembly.RAST.CDS.1604_mRNA | -
Carbamoyl-phosphate:L-aspartate carbamoyltransferase | L-Aspartate + Carbamoylphosphate -> Phosphate + H+ + N-Carbamoyl-L-aspartate | cytosol | 2.1.3.2 | bin16_IDBA_re-assembly_contigs.fa_assembly.RAST.CDS.291_mRNA and bin16_IDBA_re-assembly_contigs.fa_assembly.RAST.CDS.291 | -
P1,P4-bis(5'-uridyl)-tetraphosphate uridylohydrolase | H2O + UppppU -> UTP + H+ + UMP | cytosol | 3.6.1.17 | bin16_IDBA_re-assembly_contigs.fa_assembly.RAST.CDS.1557 and bin16_IDBA_re-assembly_contigs.fa_assembly.RAST.CDS.1557_mRNA | -
Uridine triphosphate pyrophosphohydrolase | H2O + UTP -> PPi + 2 H+ + UMP | cytosol | 3.6.1.19, 3.6.1.8 | bin16_IDBA_re-assembly_contigs.fa_assembly.RAST.CDS.1164 and bin16_IDBA_re-assembly_contigs.fa_assembly.RAST.CDS.1164_mRNA | -
UTP:L-glutamine amido-ligase (ADP-forming) | H2O + ATP + L-Glutamine + UTP -> ADP + Phosphate + L-Glutamate + CTP + 2 H+ | cytosol | 6.3.4.2 | bin16_IDBA_re-assembly_contigs.fa_assembly.RAST.CDS.101_mRNA and bin16_IDBA_re-assembly_contigs.fa_assembly.RAST.CDS.101 | -
CTP diphosphohydrolase (diphosphate-forming) | H2O + CTP -> PPi + CMP + 2 H+ | cytosol | 3.6.1.-, 3.6.1.65, 3.6.1.8 | bin16_IDBA_re-assembly_contigs.fa_assembly.RAST.CDS.1164 and bin16_IDBA_re-assembly_contigs.fa_assembly.RAST.CDS.1164_mRNA | -
UTP:ammonia ligase(ADP-forming) | ATP + NH3 + UTP -> ADP + Phosphate + CTP + 2 H+ | cytosol | 6.3.4.2 | bin16_IDBA_re-assembly_contigs.fa_assembly.RAST.CDS.101_mRNA and bin16_IDBA_re-assembly_contigs.fa_assembly.RAST.CDS.101 | -
(S)-dihydroorotate:NAD+ oxidoreductase | NAD + S-Dihydroorotate <-> NADH + H+ + Orotate | cytosol | 1.3.1.14, 1.3.3.2 | (bin16_IDBA_re-assembly_contigs.fa_assembly.RAST.CDS.288 and bin16_IDBA_re-assembly_contigs.fa_assembly.RAST.CDS.288_mRNA) or (bin16_IDBA_re-assembly_contigs.fa_assembly.RAST.CDS.287_mRNA and bin16_IDBA_re-assembly_contigs.fa_assembly.RAST.CDS.287) | -
Orotidine-5'-phosphate:diphosphate phospho-alpha-D-ribosyl-transferase | PRPP + Orotate -> PPi + H+ + Orotidylic acid | cytosol | 2.4.2.10 | - | -
orotidine-5'-phosphate carboxy-lyase (UMP-forming) | H+ + Orotidylic acid -> CO2 + UMP | cytosol | 4.1.1.23 | bin16_IDBA_re-assembly_contigs.fa_assembly.RAST.CDS.289_mRNA and bin16_IDBA_re-assembly_contigs.fa_assembly.RAST.CDS.289 | -
5,6-Dihydrouracil amidohydrolase | H2O + Hydrouracil -> H+ + 3-Ureidopropanoate | cytosol | 3.5.2.2 | bin16_IDBA_re-assembly_contigs.fa_assembly.RAST.CDS.799 | -
5,6-Dihydrothymine amidohydrolase | H2O + Dihydrothymine -> H+ + 3-Ureidoisobutyrate | cytosol | 3.5.2.2 | bin16_IDBA_re-assembly_contigs.fa_assembly.RAST.CDS.799 | -
dUTP nucleotidohydrolase | H2O + dUTP -> PPi + 2 H+ + dUMP | cytosol | 3.6.1.23, 3.6.1.19 | bin16_IDBA_re-assembly_contigs.fa_assembly.RAST.CDS.613_mRNA and bin16_IDBA_re-assembly_contigs.fa_assembly.RAST.CDS.613 | -
ATP:UDP phosphotransferase | ATP + UDP -> ADP + UTP | cytosol | 2.7.4.6 | - | -

Subsystem: Pyrimidine metabolism